One subsystem of 1196176.3 (emmamglass/PATHGENN), a genome-scale metabolic model of Listeria monocytogenes serotype 1/2a str. 88-0478: 8 reactions and 10 genes.
The model file names no subsystems; reactions are grouped by the subsystem or pathway that their identifiers have in BiGG, VMH, KEGG or MetaCyc, so a group may be only a fragment of its pathway.
Gene identifiers with a prefix, such as kim:G3T16_04170, appear to be sequence matches in KEGG and can belong to other species.

reaction | equation | compartment | EC | gene rule | PMID
Udp-N-Acetylmuramoyl-L-Alanyl-D-Glutamyl-L-Lysine:Alanyl-D-Alanine Ligase (Adp-Forming) | UDP-N-acetylmuramoyl-L-alanyl-D-glutamyl-L-lysine + ATP + Ala-Ala <=> UDP-N-acetylmuramoyl-L-alanyl-D-glutamyl-L-lysyl-D-alanyl-D-alanine + ADP + Phosphate + H+ | cytosol | 6.3.2.10 | kim:G3T16_04170 or hmo:HM1_1592 or dsf:UWK_01734 or halk:CUU95_12670 or lmn:LM5578_0935 | -
Undecaprenyl-diphosphate phosphohydrolase | Bactoprenyl diphosphate + H2O => Phosphate + 2 H+ + Undecaprenylphosphate | cytosol | 3.6.1.27 | lmo:lmo2017 or lmn:LM5578_1770 | -
Udpmurac(Oyl-L-Ala-D-Gamma-Glu-L-Lys-D-Ala-D-Ala):Undecaprenyl-Phosphate Phospho-N-Acetylmuramoyl-Pentapeptide-Transferase | UDPMurAc(oyl-L-Ala-D-gamma-Glu-L-Lys-D-Ala-D-Ala) + Undecaprenylphosphate <=> MurAc(oyl-L-Ala-D-gamma-Glu-L-Lys-D-Ala-D-Ala)-diphospho- undecaprenol + UMP | cytosol | 2.7.8.13 | lmo:lmo2037 | -
Udp-N-Acetylmuramoyl-L-Alanyl-Gamma-D-Glutamyl-Meso-2,6-Diaminopimeloyl-D-Alanyl-D-Alanine:Undecaprenyl-Phosphate Phospho-N-Acetylmuramoyl-Pentapeptide-Transferase | Undecaprenylphosphate + UDP-N-acetylmuramoyl-L-alanyl-D-glutamyl-6-carboxy-L-lysyl-D-alanyl- D-alanine <=> Undecaprenyl-diphospho-N-acetylmuramoyl-L-alanyl-D-glutamyl-meso-2-6-diaminopimeloyl-D-alanyl-D-alanine + UMP | cytosol | 2.7.8.13 | lmo:lmo2037 | -
Udp-N-Acetyl-D-Glucosamine:Undecaprenyl-Diphospho-N-Acetylmuramoyl-L-Alanyl-Gamma-D-Glutamyl-Meso-2,6-Diaminopimeloyl-D-Alanyl-D-Alanine 4-Beta-N-Acetylglucosaminlytransferase | Undecaprenyl-diphospho-N-acetylmuramoyl-L-alanyl-D-glutamyl-meso-2-6-diaminopimeloyl-D-alanyl-D-alanine + UDP-N-acetylglucosamine <=> Undecaprenyl-diphospho-N-acetylmuramoyl--N-acetylglucosamine-L-ala-D-glu-meso-2-6-diaminopimeloyl-D-ala-D-ala + UDP | cytosol | 2.4.1.227 | lxy:O159_16300 or lmn:LM5578_2238 | -
Udp-N-Acetyl-D-Glucosamine:N-Acetyl-Alpha-D-Muramyl(Oyl-L-Ala-Gamma-D-Glu-L-Lys-D-Ala-D-Ala)-Diphosphoundecaprenol 4-Beta-N-Acetylglucosaminlytransferase | UDP-N-acetylglucosamine + MurAc(oyl-L-Ala-D-gamma-Glu-L-Lys-D-Ala-D-Ala)-diphospho- undecaprenol <=> Undecaprenyl-diphospho-N-acetylmuramoyl-(N-acetylglucosamine)-L-alanyl-gamma-D-glutamyl-L-lysyl-D-alanyl-D-alanine + UDP | cytosol | 2.4.1.227 | lxy:O159_16300 or lmn:LM5578_2238 | -
UDP-N-acetylmuramoyl-L-alanyl-D-glutamate:L-lysine ligase | ATP + L-Lysine + UDP-N-acetylmuramoyl-L-alanyl-D-glutamate => UDP-N-acetylmuramoyl-L-alanyl-gamma-D-glutamyl-L-lysine + ADP + Phosphate + H+ | cytosol | 6.3.2.7 | - | -
UDP-N-acetylmuramoyl-L-alanyl-D-glutamyl-L-lysine:alanyl-D-alanine | UDP-N-acetylmuramoyl-L-alanyl-gamma-D-glutamyl-L-lysine + ATP + Ala-Ala => UDPMurAc(oyl-L-Ala-D-gamma-Glu-L-Lys-D-Ala-D-Ala) + ADP + Phosphate + H+ | cytosol | 6.3.2.10 | - | -

Subsystem: Peptidoglycan biosynthesis